BC01_69 (blhansen/GEM_method_review): Glutathione metabolism
Organism: an organism or community that the file does not name
4 reactions and 7 genes.
The model file names no subsystems; reactions are grouped by the subsystem or pathway that their identifiers have in BiGG, VMH, KEGG or MetaCyc, so a group may be only a fragment of its pathway.

- 2 glutathionate(1-) + hydrogen peroxide => glutathione disulfide(2-) + 2 H2O in the cytoplasm. glutathione peroxidase, encoded by HGNC:4553 or HGNC:4554 or HGNC:4556 or HGNC:9352 or HGNC:9353.
- 2 glutathionate(1-) + hydrogen peroxide => glutathione disulfide(2-) + 2 H2O in the mitochondrion. glutathione peroxidase, mitochondria (EC 1.11.1.9), encoded by HGNC:4553 or HGNC:4556 or HGNC:9354.
- L-gamma-glutamyl-L-cysteinate(1-) => 5-oxoprolinate + L-cysteine in the cytoplasm. (5-L-Glutamyl)-L-amino-acid 5-glutamyltransferase (cyclizing) Glutathione metabolism EC:2.3.2.4, encoded by HGNC:21705.
- L-gamma-glutamyl-L-alanine [extracellular space] => 5-oxoprolinate [cytoplasm] + L-alanine [cytoplasm]. gamma-glutamylcyclotransferase, encoded by HGNC:21705.

Genes: HGNC:4553, HGNC:4554, HGNC:4556, HGNC:9352, HGNC:9353, HGNC:9354, HGNC:21705